Sulfur relay system - Novosphingobium sp. THN1
KEGG pathway not04122
Organism: Novosphingobium sp. THN1 (Prokaryotes > Bacteria > Alphaproteobacteria > Novosphingobium)
Derived from the reference map by orthology, which does not show that the pathway is active here.
Only part of this genome's gene assignments is listed here.
Class: Genetic Information Processing > Folding, sorting and degradation

Interactions and regulation (reference wiring, genes placed by orthology)
Key: -> activation, -| inhibition, => induced expression, =| repressed expression, --- binding, -+- dissociation, ..> indirect effect, -/- lost interaction, ... state change.
C7W88_02165 [iscS] -> C7W88_15150 [TST]

Genes
C7W88_05930: tRNA 2-thiouridine(34) synthase MnmA [K00566; EC 2.8.1.13]
C7W88_15150: 3-mercaptopyruvate sulfurtransferase [K01011; EC 2.8.1.1, 2.8.1.2]
C7W88_01460: molybdopterin converting factor [K03635; EC 2.8.1.12]
moaC (C7W88_13440): cyclic pyranopterin monophosphate synthase MoaC [K03637; EC 4.6.1.17]
C7W88_01470: GTP 3',8-cyclase MoaA [K03639; EC 4.1.99.22]
C7W88_02165: aminotransferase [K04487; EC 2.8.1.7]
